One subsystem of FastCoreTest (opencobra/cobratoolbox), a genome-scale metabolic model of Homo sapiens: 30 reactions and 23 genes.

1. Aminoacetone:oxygen oxidoreductase(deaminating)(flavin-containing), EC 1.4.3.6
   H2O + O2 + ammonioacetone → Hydrogen peroxide + Ammonium + methylglyoxal  (cytosol)
   Genes: AOC3
   Evidence: PMID 10328770, 12878330

2. choline dehydrogenase (FAD acceptor), mitochondrial, EC 1.1.99.1
   FAD + Choline → FADH2 + betaine aldehyde  (mitochondrion)
   Genes: CHDH
   Evidence: PMID 15321791

3. betaine-aldehyde dehydrogenase, mitochondrial, EC 1.2.1.8
   H2O + NAD+ + betaine aldehyde → 2 H+ + NADH + glycine betaine  (mitochondrion)
   Evidence: PMID 15321791

4. dimethylglycine dehydrogenase, mitochondrial, EC 1.5.99.2
   H2O + FAD + N,N-dimethylglycine → FADH2 + formaldehyde + Sarcosine  (mitochondrion)
   Genes: DMGDH
   Evidence: PMID 10767172, 1123190

5. glycine oxidase, perixosomal, EC 1.4.3.19, 1.4.3.3
   O2 + H2O + Glycine → Hydrogen peroxide + glyoxylate + Ammonium  (peroxisome)
   Evidence: PMID 9038835

6. phosphoglycerate dehydrogenase, EC 1.1.1.95
   NAD+ + 3-Phospho-D-glycerate → H+ + NADH + 3-phosphonatooxypyruvate(3-)  (cytosol)
   Genes: PHGDH
   Evidence: PMID 10713460

7. phosphoserine transaminase, EC 2.6.1.52
   L-glutamate(1-) + 3-phosphonatooxypyruvate(3-) → H+ + 2-Oxoglutarate + O-Phospho-L-serine  (cytosol)
   Genes: (PSAT1) or (PSAT1)
   Evidence: PMID 12633500

8. phosphoserine phosphatase (L-serine), EC 3.1.3.3
   H2O + H+ + O-Phospho-L-serine → phosphate + L-serine  (cytosol)
   Genes: (PSPHP1) or (PSPH)
   Evidence: PMID 9188776, 9573387

9. glycine hydroxymethyltransferase, reversible, EC 2.1.2.1
   5,6,7,8-Tetrahydrofolate + L-serine ⇌ H2O + Glycine + 5,10-Methylenetetrahydrofolate  (cytosol)
   Genes: (SHMT1) or (SHMT1)
   Evidence: PMID 8505317, 8611185, 9038835

10. glycine N-methyltransferase, EC 2.1.1.20
   S-Adenosyl-L-methionine + Glycine → H+ + S-Adenosyl-L-homocysteine + Sarcosine  (cytosol)
   Genes: GNMT
   Evidence: PMID 10843803, 11810299

11. L-Serine hydro-lyase, EC 4.3.1.17
   L-serine → H2O + 2-aminoacrylic acid  (cytosol)
   Genes: SDS
   Evidence: PMID 2674117

12. 2-Aminoacrylate hydrolysis, EC 4.3.1.17
   H2O + 2-aminoacrylic acid → Ammonium + pyruvate  (cytosol)
   Genes: SDS
   Evidence: PMID 500639
   Note: SAB  see PMID 500639:  this reaction is spontaneous

13. L-Serine:pyruvate aminotransferase Glycine, serine and threonine metabolism EC:2.6.1.51
   pyruvate + L-serine → L-alanine + 3-hydroxypyruvate  (cytosol)
   Genes: AGXT
   Evidence: PMID 10347152, 6469715

14. serine-pyruvate aminotransferase (irreversible), peroxisomal, EC 2.6.1.44
   pyruvate + L-serine → L-alanine + 3-hydroxypyruvate  (peroxisome)
   Genes: AGXT
   Evidence: PMID 10960483, 9783918

15. L-threonine deaminase, EC 4.3.1.19
   L-threonine → Ammonium + 2-Oxobutanoate  (cytosol)
   Genes: (SDS) or (SDSL)
   Evidence: PMID 12361482
   Note: Previous EC number: 4.2.1.16. New EC number 4.3.1.19. Can't enter this....

16. 2-Oxobutanoate dehydrogenase, cytosolic, EC 1.2.7.2
   NAD+ + 2-Oxobutanoate + CoA → NADH + CO2 + Propanoyl-CoA  (cytosol)
   Note: as shown in Lehninger (4th ed.) for threonine degradation MM

17. p-cumic alcohol:NAD+ oxidoreductase Glycine, serine and threonine metabolism EC:1.2.1.8
   H2O + NAD+ + betaine aldehyde ⇌ 2 H+ + NADH + glycine betaine  (cytosol)
   Genes: ALDH7A1
   Evidence: PMID 10505788, 7646513

18. betaine-homocysteine S-methyltransferase, EC 2.1.1.5
   L-homocysteine + glycine betaine → N,N-dimethylglycine + L-methionine  (cytosol)
   Genes: (BHMT2) or (BHMT)
   Evidence: PMID 9281325

19. p-Cumic alcohol:NADP+ oxidoreductase Glycine, serine and threonine metabolism EC:1.2.1.8
   H2O + NADP+ + betaine aldehyde ⇌ 2 H+ + NADPH + glycine betaine  (cytosol)
   Genes: ALDH7A1
   Evidence: PMID 10505788, 7646513

20. 5-aminolevulinate synthase, EC 2.3.1.37
   H+ + Glycine + Succinyl-CoA → CoA + CO2 + 5-Amino-4-oxopentanoate  (mitochondrion)
   Genes: (ALAS2) or (GCAT) or (ALAS1) or (ALAS1)
   Evidence: PMID 2263504

21. L-2-amino-3-oxobutanoate decarboxylation, mitochondrial  (spontaneous), EC 1.1.1.381
   H+ + L-2-amino-3-oxobutanoic acid → CO2 + ammonioacetone  (mitochondrion)
   Evidence: PMID 12097150
   Note: Spontaneous reaction

22. glycine-cleavage complex (lipoamide), mitochondrial, EC 2.1.2.10
   H+ + Glycine + lipoamide ⇌ CO2 + S-aminomethyldihydrolipoamide  (mitochondrion)
   Genes: (AMT) and (DLD) and (GLDC) and (GCSH)
   Evidence: PMID 15355973

23. glycine-cleavage system (lipoamide) irreversible, mitochondrial, EC 1.8.1.4
   5,6,7,8-Tetrahydrofolate + S-aminomethyldihydrolipoamide → Ammonium + dihydrolipoamide + 5,10-Methylenetetrahydrofolate  (mitochondrion)
   Genes: (AMT) and (DLD) and (GLDC) and (GCSH)
   Evidence: PMID 15355973

24. glycine-cleavage complex (lipoamide), mitochondrial, EC 2.1.2.10
   NAD+ + dihydrolipoamide ⇌ H+ + NADH + lipoamide  (mitochondrion)
   Genes: (AMT) and (DLD) and (GLDC) and (GCSH)
   Evidence: PMID 15355973

25. glycine hydroxymethyltransferase, reversible, mitochondrial, EC 2.1.2.1
   5,6,7,8-Tetrahydrofolate + L-serine ⇌ H2O + Glycine + 5,10-Methylenetetrahydrofolate  (mitochondrion)
   Genes: (SHMT2) or (SHMT1)
   Evidence: PMID 8505317, 8611185, 9038835

26. glycine-cleavage complex (lipoylprotein), mitochondrial, EC 2.1.2.10
   H+ + Glycine + Lipoylprotein ⇌ CO2 + S-Aminomethyldihydrolipoylprotein  (mitochondrion)
   Genes: (AMT) and (DLD) and (GLDC) and (GCSH)
   Evidence: PMID 15355973

27. glycine-cleavage complex (lipoylprotein) irreversible, mitochondrial, EC 1.8.1.4
   5,6,7,8-Tetrahydrofolate + S-Aminomethyldihydrolipoylprotein → Ammonium + 5,10-Methylenetetrahydrofolate + Dihydrolipolprotein  (mitochondrion)
   Genes: (AMT) and (DLD) and (GLDC) and (GCSH)
   Evidence: PMID 15355973

28. glycine-cleavage complex (lipoylprotein), mitochondrial, EC 2.1.2.10
   NAD+ + Dihydrolipolprotein ⇌ H+ + NADH + Lipoylprotein  (mitochondrion)
   Genes: (AMT) and (DLD) and (GLDC) and (GCSH)
   Evidence: PMID 15355973

29. glycine synthase Nitrogen metabolism EC:2.1.2.10
   CO2 + NADH + Ammonium + 5,10-Methylenetetrahydrofolate → NAD+ + Glycine + 5,6,7,8-Tetrahydrofolate  (mitochondrion)
   Genes: AMT
   Evidence: PMID 7916605

30. glycine C-acetyltransferase, EC 2.3.1.29
   Acetyl-CoA + Glycine ⇌ CoA + L-2-amino-3-oxobutanoic acid  (mitochondrion)
   Genes: GCAT
   Evidence: PMID 10712613

Genes: SDS, AOC3, ALAS2, GCAT, ALAS1, BHMT2, BHMT, CHDH, DMGDH, AMT, DLD, GLDC, GCSH, SHMT1, SHMT2, GNMT, PHGDH, PSAT1, PSPHP1, PSPH, AGXT, SDSL, ALDH7A1

Subsystem: Glycine, serine, alanine and threonine metabolism